Valine, leucine and isoleucine degradation in Escherichia coli O157:H7 (strain TW14359 / EHEC)
Subsystem of Path2Models BMID000000142028, a genome-scale metabolic model of Escherichia coli O157:H7 (strain TW14359 / EHEC). It holds 19 reactions and 15 genes.
The model assigns no subsystems; reactions are grouped by the KEGG pathway of their KEGG reaction, so a group may be only a fragment of its pathway. Arrows are two-way because the pipeline did not curate directions.

1. Acetyl-CoA:acetyl-CoA C-acetyltransferase, EC 2.3.1.16, 2.3.1.9
   CoA + acetoacetyl-CoA(4-) ⇌ 2 acetyl-CoA(4-)  (intracellular)
   Genes: ECSP_3797

2. acetyl-CoA:propanoyl-CoA 2-C-acetyltransferase, EC 2.3.1.16, 2.3.1.9
   CoA + 2-methylacetoacetyl-CoA(4-) ⇌ acetyl-CoA(4-) + propionyl-CoA(4-)  (intracellular)
   Genes: ECSP_3216 or ECSP_4898

3. 3-Hydroxyisopentyl-CoA hydro-lyase, EC 4.2.1.17
   H2O + 3-methylbut-2-enoyl-CoA ⇌ 3-hydroxyisovaleryl-CoA  (intracellular)
   Genes: ECSP_3215 or ECSP_4899

4. (2S,3S)-3-Hydroxy-2-methylbutanoyl-CoA hydro-liase, EC 4.2.1.17
   H2O + 2-methylbut-2-enoyl-CoA ⇌ (2S,3S)-3-hydroxy-2-methylbutanoyl-CoA(4-)  (intracellular)
   Genes: ECSP_3215 or ECSP_4899

5. (2S,3S)-3-hydroxy-2-methylbutanoyl-CoA:NAD+ oxidoreductase, EC 1.1.1.178, 1.1.1.35
   H(+) + NADH(2-) + 2-methylacetoacetyl-CoA(4-) ⇌ (2S,3S)-3-hydroxy-2-methylbutanoyl-CoA(4-) + NAD(+)  (intracellular)
   Genes: ECSP_3215 or ECSP_4899

6. enzyme N6-(dihydrolipoyl)lysine:NAD+ oxidoreductase, EC 1.8.1.4
   H(+) + NADH(2-) + Enzyme N6-(lipoyl)lysine ⇌ dihydrolipoylprotein + NAD(+)  (intracellular)
   Genes: ECSP_0117 or ECSP_0768 or ECSP_0769 or ECSP_0115 or ECSP_0116

7. (S)-2-methylbutanoyl-CoA:enzyme N6-(dihydrolipoyl)lysine S-(2-methylbutanoyl)transferase, EC 2.3.1.168
   dihydrolipoylprotein + 2-methylbutanoyl-CoA ⇌ CoA + [Dihydrolipoyllysine-residue (2-methylpropanoyl)transferase] S-(2-methylbutanoyl)dihydrolipoyllysine  (intracellular)
   Genes: ECSP_0117

8. R07604, EC 1.2.4.4
   H(+) + [Dihydrolipoyllysine-residue (2-methylpropanoyl)transferase] S-(2-methylbutanoyl)dihydrolipoyllysine + Thiamine diphosphate ⇌ 2-Methyl-1-hydroxybutyl-TPP + Enzyme N6-(lipoyl)lysine  (intracellular)
   Genes: ECSP_0117

9. R07603, EC 1.2.4.4
   2 H(+) + (S)-3-methyl-2-oxovalerate + Thiamine diphosphate ⇌ CO(2) + 2-Methyl-1-hydroxybutyl-TPP  (intracellular)
   Genes: ECSP_0117

10. 3-Hydroxy-2-methylpropanoate:NAD+ oxidoreductase, EC 1.1.1.31, 1.1.1.35
   3-hydroxy-2-isobutyrate + NAD(+) ⇌ H(+) + NADH(2-) + (S)-methylmalonate semialdehyde  (intracellular)
   Genes: ECSP_3215 or ECSP_4899

11. L-3-amino-isobutanoate:2-oxoglutarate aminotransferase, EC 2.6.1.22
   2-oxoglutarate + (S)-3-aminoisobutyric acid zwitterion ⇌ L-glutamate + (S)-methylmalonate semialdehyde  (intracellular)
   Genes: ECSP_3607

12. L-Valine:2-oxoglutarate aminotransferase, EC 2.6.1.42, 2.6.1.6
   3-methyl-2-oxobutanoate + L-glutamate ⇌ L-valine zwitterion + 2-oxoglutarate  (intracellular)
   Genes: ECSP_4819 or ECSP_3164 or ECSP_4568

13. L-Isoleucine:2-oxoglutarate aminotransferase, EC 2.6.1.42, 2.6.1.67
   2-oxoglutarate + L-isoleucine zwitterion ⇌ (S)-3-methyl-2-oxovalerate + L-glutamate  (intracellular)
   Genes: ECSP_4819

14. L-Isoleucine:oxygen oxidoreductase (deaminating), EC 1.4.3.2
   H2O + L-isoleucine zwitterion + dioxygen ⇌ NH4(+) + hydrogen peroxide + (S)-3-methyl-2-oxovalerate  (intracellular)
   Genes: ECSP_4819

15. L-leucine:NAD+ oxidoreductase (deaminating), EC 1.4.1.9
   H(+) + NADH(2-) + NH4(+) + 4-methyl-2-oxopentanoate ⇌ L-leucine zwitterion + H2O + NAD(+)  (intracellular)
   Genes: ECSP_4819

16. L-Leucine:2-oxoglutarate aminotransferase, EC 2.6.1.42, 2.6.1.6, 2.6.1.67
   4-methyl-2-oxopentanoate + L-glutamate ⇌ L-leucine zwitterion + 2-oxoglutarate  (intracellular)
   Genes: ECSP_4819

17. L-Valine:NAD+ oxidoreductase(deaminating), EC 1.4.1.23, 1.4.1.9
   H(+) + NADH(2-) + NH4(+) + 3-methyl-2-oxobutanoate ⇌ L-valine zwitterion + H2O + NAD(+)  (intracellular)
   Genes: ECSP_3164 or ECSP_4568 or ECSP_4819

18. (R)-Methylmalonyl-CoA CoA-carbonylmutase, EC 5.4.99.2
   succinyl-CoA(5-) ⇌ (R)-methylmalonyl-CoA(5-)  (intracellular)
   Genes: ECSP_3883

19. (S)-3-Hydroxyisobutyryl-CoA hydro-lyase, EC 4.2.1.17
   H2O + methacrylyl-CoA ⇌ (S)-3-hydroxyisobutyryl-CoA  (intracellular)
   Genes: ECSP_3215 or ECSP_4899

Genes: ECSP_0117, ECSP_0768, ECSP_0769, ECSP_0115, ECSP_0116, ECSP_3797, ECSP_3215, ECSP_4899, ECSP_4819, ECSP_3164, ECSP_4568, ECSP_3216, ECSP_4898, ECSP_3883, ECSP_3607